One subsystem of Path2Models BMID000000141722, a genome-scale metabolic model of Anaerococcus prevotii (strain ATCC 9321 / DSM 20548 / JCM 6508 / PC1): 26 reactions and 35 genes.
The model assigns no subsystems; reactions are grouped by the KEGG pathway of their KEGG reaction, so a group may be only a fragment of its pathway. Arrows are two-way because the pipeline did not curate directions.

- alpha-D-mannose 1-phosphate(2-) <=> D-mannopyranose 6-phosphate(2-) in the intracellular. D-mannose 6-phosphate 1,6-phosphomutase (EC 5.4.2.8), encoded by Apre_0873 or MetaCyc_GI6D_1194_MONOMER.
- 2 H(+) + D-mannopyranose 6-phosphate(2-) + Protein histidine <=> D-mannopyranose + Protein N(pi)-phospho-L-histidine in the intracellular. Protein-N(pai)-phosphohistidine:sugar N(pai)-phosphotransferase (EC 2.7.1.69), encoded by Apre_0200 or Apre_0201 or Apre_0202.
- 2 H(+) + N-acetyl-D-glucosamine 6-phosphate + Protein histidine <=> N-acetyl-D-glucosamine + Protein N(pi)-phospho-L-histidine in the intracellular. Protein-N(pai)-phosphohistidine:sugar N(pai)-phosphotransferase (EC 2.7.1.69), encoded by Apre_0083.
- H(+) + D-mannopyranose 6-phosphate(2-) + ADP <=> D-mannopyranose + ATP in the intracellular. ATP:D-mannose 6-phosphotransferase (EC 2.7.1.1, 2.7.1.7), encoded by Apre_0200 or Apre_0201 or Apre_0202.
- beta-D-fructofuranose 6-phosphate(2-) <=> D-mannopyranose 6-phosphate(2-) in the intracellular. D-mannose-6-phosphate aldose-ketose-isomerase (EC 5.3.1.8), encoded by Apre_0141 or MetaCyc_GI6D_145_MONOMER.
- UDP-D-glucose(2-) <=> UDP-alpha-D-galactose in the intracellular. UDP-glucose 4-epimerase (EC 5.1.3.2), encoded by Apre_1672 or MetaCyc_GI6D_1737_MONOMER.
- alpha-D-galactose 1-phosphate(2-) + UDP-D-glucose(2-) <=> alpha-D-glucose 1-phosphate(2-) + UDP-alpha-D-galactose in the intracellular. UDP-glucose:alpha-D-galactose-1-phosphate uridylyltransferase (EC 2.7.7.12), no gene assigned.
- H(+) + ATP + alpha-D-glucose 1-phosphate(2-) <=> diphosphate(3-) + ADP-D-glucose in the intracellular. ATP:alpha-D-glucose-1-phosphate adenylyltransferase (EC 2.7.7.27), encoded by Apre_0868 or Apre_0869 or MetaCyc_GI6D_906_MONOMER.
- H(+) + diphosphate(3-) + UDP-N-acetyl-alpha-D-glucosamine(2-) <=> H(+) + UTP (3-) + N-acetyl-alpha-D-glucosamine 1-phosphate(2-) in the intracellular. UTP:N-acetyl-alpha-D-glucosamine-1-phosphate uridylyltransferase (EC 2.7.7.23), encoded by Apre_0970 or MetaCyc_GI6D_1009_MONOMER.
- H(+) + CoA + N-acetyl-alpha-D-glucosamine 1-phosphate(2-) <=> acetyl-CoA(4-) + alpha-D-glucosamine 1-phosphate(1-) in the intracellular. Acetyl-CoA:D-glucosamine-1-phosphate N-acetyltransferase (EC 2.3.1.157), encoded by Apre_0970 or MetaCyc_GI6D_1009_MONOMER.
- H(+) + CoA + N-acetyl-D-glucosamine 6-phosphate <=> acetyl-CoA(4-) + 2-ammonio-2-deoxy-D-glucopyranose 6-phosphate(1-) in the intracellular. acetyl-CoA:D-glucosamine-6-phosphate N-acetyltransferase (EC 2.3.1.4), encoded by Apre_0077.
- L-glutamine zwitterion + beta-D-fructofuranose 6-phosphate(2-) <=> 2-ammonio-2-deoxy-D-glucopyranose 6-phosphate(1-) + L-glutamate in the intracellular. L-glutamine:D-fructose-6-phosphate isomerase (deaminating) (EC 2.6.1.16), encoded by Apre_0021 or Apre_1478 or Apre_1656 or MetaCyc_GI6D_21_MONOMER.
- H2O + 2-ammonio-2-deoxy-D-glucopyranose 6-phosphate(1-) <=> NH4(+) + beta-D-fructofuranose 6-phosphate(2-) in the intracellular. D-glucosamine-6-phosphate aminohydrolase (ketol isomerizing) (EC 3.5.99.6), encoded by Apre_1656 or Apre_1478 or Apre_0021 or MetaCyc_GI6D_1721_MONOMER.
- beta-D-fructofuranose 6-phosphate(2-) <=> alpha-D-glucose 6-phosphate(2-) in the intracellular. alpha-D-Glucose 6-phosphate ketol-isomerase (EC 5.3.1.9), encoded by Apre_1658 or MetaCyc_GI6D_1723_MONOMER.
- H(+) + alpha-D-glucose 6-phosphate(2-) + ADP <=> ATP + alpha-D-glucose in the intracellular. ATP:alpha-D-glucose 6-phosphotransferase (EC 2.7.1.1, 2.7.1.2), encoded by Apre_0894.
- an oligophosphate + alpha-D-glucose <=> an oligophosphate + alpha-D-glucose 6-phosphate(2-) in the intracellular. Polyphosphate:D-glucose 6-phosphotransferase (EC 2.7.1.63), encoded by Apre_0894.
- alpha-D-glucose 6-phosphate(2-) <=> alpha-D-glucose 1-phosphate(2-) in the intracellular. alpha-D-Glucose 1-phosphate 1,6-phosphomutase (EC 5.4.2.10, 5.4.2.2, 5.4.2.5, 5.4.2.6, 5.4.2.8), encoded by MetaCyc_GI6D_911_MONOMER.
- H(+) + ADP + beta-D-fructofuranose 6-phosphate(2-) <=> beta-D-fructofuranose + ATP in the intracellular. ATP:D-fructose 6-phosphotransferase (EC 2.7.1.1, 2.7.1.4), encoded by Apre_0154 or MetaCyc_GI6D_158_MONOMER.
- H2O + N-acetyl-D-glucosamine 6-phosphate <=> acetate + 2-ammonio-2-deoxy-D-glucopyranose 6-phosphate(1-) in the intracellular. N-Acetyl-D-glucosamine-6-phosphate amidohydrolase (EC 3.5.1.25), encoded by Apre_0077 or MetaCyc_GI6D_81_MONOMER.
- alpha-D-glucosamine 1-phosphate(1-) <=> 2-ammonio-2-deoxy-D-glucopyranose 6-phosphate(1-) in the intracellular. D-Glucosamine 1-phosphate 1,6-phosphomutase (EC 5.4.2.10, 5.4.2.2), encoded by Apre_1152 or MetaCyc_GI6D_1194_MONOMER.
- H(+) + GTP + alpha-D-mannose 1-phosphate(2-) <=> diphosphate(3-) + GDP-alpha-D-mannose in the intracellular. GTP:alpha-D-mannose-1-phosphate guanylyltransferase (EC 2.7.7.13), no gene assigned.
- UDP-N-acetyl-alpha-D-glucosamine(2-) + phosphoenolpyruvate <=> UDP-N-acetyl-3-O-(1-carboxylatovinyl)-alpha-D-glucosamine + phosphate in the intracellular. Phosphoenolpyruvate:UDP-N-acetyl-D-glucosamine 1-carboxyvinyl-transferase (EC 2.5.1.7), encoded by Apre_0757 or MetaCyc_GI6D_792_MONOMER.
- H(+) + NADH(2-) + UDP-N-acetyl-3-O-(1-carboxylatovinyl)-alpha-D-glucosamine <=> UDP-N-acetyl-alpha-D-muramate + NAD(+) in the intracellular. UDP-N-acetylmuramate:NADP+ oxidoreductase (EC 1.1.1.158), encoded by Apre_0671.
- H2O + UDP-D-glucose(2-) + 2 NAD(+) <=> 3 H(+) + 2 NADH(2-) + UDP-alpha-D-glucuronate(3-) in the intracellular. UDP-glucose:NAD+ 6-oxidoreductase (EC 1.1.1.22), encoded by Apre_1256.
- H(+) + UDP-N-acetyl-3-O-(1-carboxylatovinyl)-alpha-D-glucosamine + NADPH <=> NADP(+) + UDP-N-acetyl-alpha-D-muramate in the intracellular. UDP-N-acetylmuramate:NADP+ oxidoreductase (EC 1.1.1.158), encoded by Apre_0671 or MetaCyc_GI6D_705_MONOMER.
- (R)-lactate + N-acetyl-D-glucosamine 6-phosphate <=> N-acetyl-beta-muramate 6-phosphate + H2O in the intracellular. N-acetylmuramate 6-phosphate hydro-lyase (N-acetyl-D-glucosamine 6-phosphate forming) (EC 4.2.1.126), encoded by Apre_1541.

Genes: Apre_1658, MetaCyc_GI6D_1723_MONOMER, Apre_0894, Apre_1256, Apre_0200, Apre_0201, Apre_0202, Apre_0154, MetaCyc_GI6D_158_MONOMER, Apre_0141, MetaCyc_GI6D_145_MONOMER, Apre_0873, MetaCyc_GI6D_1194_MONOMER, Apre_1672, MetaCyc_GI6D_1737_MONOMER, Apre_0021, Apre_1478, Apre_1656, MetaCyc_GI6D_21_MONOMER, Apre_0868, Apre_0869, MetaCyc_GI6D_906_MONOMER, Apre_0970, MetaCyc_GI6D_1009_MONOMER, MetaCyc_GI6D_1721_MONOMER, Apre_0077, MetaCyc_GI6D_81_MONOMER, Apre_1152, Apre_0757, MetaCyc_GI6D_792_MONOMER, Apre_0671, MetaCyc_GI6D_705_MONOMER, Apre_1541, Apre_0083, MetaCyc_GI6D_911_MONOMER

Subsystem: Amino sugar and nucleotide sugar metabolism